A KEGG organism pathway
Organism: Escherichia coli O55:H7 RM12579 (EPEC) (Prokaryotes > Bacteria > Enterobacteria > Escherichia)
Derived from the reference map by orthology, which does not show that the pathway is active here.
Only part of this genome's gene assignments is listed here.

## Genes
  rnc (ECO55CA74_15330): ribonuclease III [K03685; EC 3.1.26.3]
  ECO55CA74_23930: oligoribonuclease [K13288; EC 3.1.-.-]

Name of this pathway: Ribosome biogenesis in eukaryotes - Escherichia coli O55:H7 RM12579 (EPEC)
KEGG pathway elr03008
Class: Genetic Information Processing > Translation
